Glycine, serine and threonine metabolism in Enterocloster clostridioformis
Subsystem of 1531.0 (lanl/friendlyNets), a genome-scale metabolic model of Enterocloster clostridioformis. It holds 21 reactions and 43 genes.
The model file names no subsystems; reactions are grouped by the subsystem or pathway that their identifiers have in BiGG, VMH, KEGG or MetaCyc, so a group may be only a fragment of its pathway.

- ATP + L-Aspartate <=> 4-Phospho-L-aspartate + ADP in the cytosol. ATP:L-aspartate 4-phosphotransferase (EC 2.7.2.4), encoded by QIX92609.1 or QIX89270.1.
- NADPH + H+ + 4-Phospho-L-aspartate => NADP + Phosphate + L-Aspartate4-semialdehyde in the cytosol. L-Aspartate-4-semialdehyde:NADP+ oxidoreductase (phosphorylating) (EC 1.2.1.11), encoded by QIX89663.1.
- L-Homoserine + NAD <=> NADH + H+ + L-Aspartate4-semialdehyde in the cytosol. L-Homoserine:NAD+ oxidoreductase (EC 1.1.1.3), encoded by QIX91238.1 or QIX91104.1.
- NADP + L-Homoserine <=> NADPH + H+ + L-Aspartate4-semialdehyde in the cytosol. L-Homoserine:NADP+ oxidoreductase (EC 1.1.1.3), encoded by QIX91238.1 or QIX91104.1.
- Glycerate + ATP => 3-Phosphoglycerate + ADP + H+ in the cytosol. ATP:(R)-glycerate 3-phosphotransferase (EC 2.7.1.31), encoded by QIX92786.1 or QIX92757.1.
- NAD + 3-Phosphoglycerate <=> 3-Phosphonooxypyruvate + NADH + H+ in the cytosol. 3-Phospho-D-glycerate:NAD+ 2-oxidoreductase (EC 1.1.1.95), encoded by QIX92813.1 or QIX93736.1 or QIX92042.1 or QIX92694.1 or QIX93696.1.
- phosphoserine + 2-Oxoglutarate <=> L-Glutamate + 3-Phosphonooxypyruvate in the cytosol. 3-Phosphoserine:2-oxoglutarate aminotransferase (EC 2.6.1.52), encoded by QIX92693.1 or QIX90230.1.
- NADP + Glycerate <=> Hydroxypyruvate + NADPH + H+ in the cytosol. D-Glycerate:NADP+ 2-oxidoreductase (EC 1.1.1.79, 1.1.1.81), encoded by QIX92916.1.
- NAD + Glycerate <=> NADH + H+ + Hydroxypyruvate in the cytosol. D-Glycerate:NAD+ 2-oxidoreductase (EC 1.1.1.26, 1.1.1.29, 1.1.1.81), encoded by QIX92916.1.
- O-Phospho-L-homoserine + H2O => Phosphate + L-Threonine in the cytosol. O-phospho-L-homoserine phosphate-lyase (adding water;L-threonine-forming) (EC 4.2.3.1, 4.2.99.2), encoded by QIX91486.1.
- L-Threonine => 2-Oxobutyrate + NH3 in the cytosol. L-threonine ammonia-lyase (2-oxobutanoate-forming) (EC 4.3.1.19), encoded by QIX89742.1.
- L-Threonine <=> Glycine + Acetaldehyde in the cytosol. L-threonine acetaldehyde-lyase (glycine-forming) (EC 4.1.2.5), encoded by QIX90123.1 or QIX92361.1 or QIX90973.1.
- H2O + Glycine + 5-10-Methylenetetrahydrofolate <=> Tetrahydrofolate + L-Serine in the cytosol. 5,10-Methylenetetrahydrofolate:glycine hydroxymethyltransferase (EC 2.1.2.1), encoded by QIX90434.1 or QIX92784.1.
- L-Serine => NH3 + Pyruvate in the cytosol. L-serine ammonia-lyase (EC 4.2.1.13, 4.3.1.17, 4.3.1.19), encoded by QIX89742.1 or (QIX93798.1 and QIX93797.1).
- L-Serine + Indoleglycerol phosphate => H2O + L-Tryptophan + Glyceraldehyde3-phosphate in the cytosol. L-serine hydro-lyase [adding 1-C-(indol-3-yl)glycerol 3-phosphate; L-tryptophan and glyceraldehyde-3-phosphate-forming] (EC 4.2.1.20), encoded by QIX92299.1 and QIX92300.1.
- Tetrahydrofolate + S-Aminomethyldihydrolipoylprotein => NH3 + 5-10-Methylenetetrahydrofolate + Dihydrolipolprotein in the cytosol. S-aminomethyldihydrolipoylprotein:(6S)-tetrahydrofolate aminomethyltransferase (ammonia-forming) (EC 2.1.2.10), encoded by (QIX90432.1 or QIX91840.1) and (QIX91841.1 or QIX90433.1).
- Dihydrolipolprotein + NAD <=> Lipoylprotein + NADH + H+ in the cytosol. dihydrolipoylprotein:NAD+ oxidoreductase (EC 1.8.1.4), encoded by QIX90429.1 or QIX91158.1 or QIX91836.1.
- Glycine + H+ + Lipoylprotein => S-Aminomethyldihydrolipoylprotein + CO2 in the cytosol. glycine:lipoylprotein oxidoreductase (decarboxylating and acceptor-aminomethylating) (EC 1.4.4.2), encoded by QIX91839.1 or QIX90431.1 or QIX90430.1 or QIX91838.1.
- L-Allothreonine <=> Glycine + Acetaldehyde in the cytosol. L-Allothreonine acetaldehyde-lyase (EC 4.1.2.48, 4.1.2.49, 4.1.2.5), encoded by QIX90123.1 or QIX92361.1 or QIX90973.1.
- Glycine + H+ + Succinyl-CoA => CoA + CO2 + 5-Aminolevulinate in the cytosol. Succinyl-CoA:glycine C-succinyl-transferase(decarboxylating) (EC 2.3.1.37), no gene assigned.
- NAD + Choline <=> Betaine aldehyde + NADH + H+ in the cytosol. choline dehydrogenase (EC 1.1.1.1), encoded by QIX91939.1 or QIX91938.1 or QIX89727.1 or QIX92396.1 or QIX90985.1 or QIX91985.1.